One subsystem of Model Exported from COBRA Toolbox (arendma/COMMIT), a genome-scale metabolic model of Chlamydomonas reinhardtii: 15 reactions and 19 genes.

1. D-mannose aldose-ketose-isomerase
   D-Mannose <=> beta-D-fructose  (chloroplast)

2. alpha-D-Glucose aldose-ketose-isomerase, EC 5.3.1.7
   alpha-D-glucose <=> beta-D-fructose  (chloroplast)
   Genes: Cre12.g531150.t1.1

3. ATP:D-fructose 1-phosphotransferase, EC 2.7.1.3
   ATP + beta-D-fructose => ADP + D-fructose 1-phosphate + H+  (chloroplast)
   Genes: Cre01.g045640.t1.2

4. D-Fructose 1-phosphate D-glyceraldehyde-3-phosphate-lyase, EC 4.1.2.13
   D-fructose 1-phosphate <=> Dihydroxyacetone phosphate + D-Glyceraldehyde  (chloroplast)
   Genes: Cre01.g006950.t1.1 or Cre01.g006950.t2.1 or Cre02.g093450.t1.2

5. D-Glucitol:NADP+ 1-oxidoreductase, EC 1.1.1.2, 1.1.1.21
   Nicotinamide adenine dinucleotide phosphate + D-Sorbitol <=> alpha-D-glucose + H+ + Nicotinamide adenine dinucleotide phosphate - reduced  (chloroplast)
   Genes: Cre04.g216350.t1.2 or Cre06.g276050.t1.2

6. ATP:D-mannose 6-phosphotransferase
   ATP + D-Mannose => ADP + H+ + D-Mannose 6-phosphate  (cytosol)
   Genes: Cre01.g032700.t1.2 or Cre02.g117500.t1.2

7. D-mannose-6-phosphate aldose-ketose-isomerase, EC 5.3.1.8
   D-Mannose 6-phosphate <=> beta-D-Fructose 6-phosphate  (cytosol)
   Genes: Cre02.g147650.t1.2

8. ATP:D-fructose-6-phosphate 2-phosphotransferase, EC 2.7.1.105
   ATP + beta-D-Fructose 6-phosphate => ADP + D-Fructose 2,6-bisphosphate + H+  (cytosol)
   Genes: Cre16.g691888.t1.1 or Cre16.g691888.t2.1 or Cre16.g652150.t1.2

9. D-Fructose-2,6-bisphosphate 2-phosphohydrolase, EC 3.1.3.46
   D-Fructose 2,6-bisphosphate + H2O => beta-D-Fructose 6-phosphate + Phosphate  (cytosol)
   Genes: Cre16.g652150.t1.2

10. D-Mannose 6-phosphate 1,6-phosphomutase
   D-Mannose 6-phosphate <=> D-mannose 1-phosphate  (cytosol)
   Genes: Cre03.g144707.t1.1 or Cre14.g626900.t1.2

11. GTP:alpha-D-mannose-1-phosphate guanylyltransferase
   GTP + H+ + D-mannose 1-phosphate => GDP-D-mannose + Diphosphate  (cytosol)
   Genes: Cre16.g672800.t1.2

12. ATP:D-mannose 6-phosphotransferase, chloroplast, EC 2.7.1.1, 2.7.1.7
   ATP + D-Mannose => ADP + H+ + D-Mannose 6-phosphate  (chloroplast)
   Genes: Cre01.g032700.t1.2 or Cre02.g117500.t1.2

13. beta-D-Fructose 1,6-bisphosphate 1-phosphohydrolase, EC 3.1.3.11
   beta-D-Fructose 1,6-bisphosphate + H2O => beta-D-Fructose 6-phosphate + Phosphate  (cytosol)
   Genes: Cre07.g338451.t1.1 or Cre17.g699600.t1.2

14. beta-D-Fructose 1,6-bisphosphate 1-phosphohydrolase, chloroplast, EC 3.1.3.11
   beta-D-Fructose 1,6-bisphosphate + H2O => beta-D-Fructose 6-phosphate + Phosphate  (chloroplast)
   Genes: Cre12.g510650.t1.2

15. D-Fructose 2-phosphate phosphatase
   beta-D-fructose 2-phosphate + H2O => beta-D-fructose + Phosphate  (chloroplast)

Subsystem: Fructose and mannose metabolism